Path2Models BMID000000141068: Glycerophospholipid metabolism
Organism: Bacillus cereus (strain ZK / E33L)
29 reactions and 50 genes.
The model assigns no subsystems; reactions are grouped by the KEGG pathway of their KEGG reaction, so a group may be only a fragment of its pathway. Arrows are two-way because the pipeline did not curate directions.

1. CDP-diacylglycerol:L-serine 3-phosphatidyltransferase (MNXR58187_i), EC 2.7.8.8
   H(+) + CMP + 3-sn-phosphatidyl-L-serine <=> a CDP-diacylglycerol + L-serine  (intracellular)
   Genes: BCZK0862 or BCZK1300 or MetaCyc_GHG7_947_MONOMER or MetaCyc_GHG7_1381_MONOMER
   KEGG R01800

2. CTP:phosphatidate cytidyltransferase (MNXR5890_i), EC 2.7.7.41
   H(+) + diphosphate(3-) + a CDP-diacylglycerol <=> H(+) + a 1,2-diacylglycerol-3-phosphate + CTP(3-)  (intracellular)
   Genes: BCZK3581 or MetaCyc_GHG7_3644_MONOMER
   KEGG R01799

3. acyl-CoA:1-acyl-sn-glycerol-3-phosphate 2-O-acyltransferase (MNXR7806_i), EC 2.3.1.51
   a 1,2-diacylglycerol-3-phosphate + CoA <=> 1-acyl-sn-glycerol 3-phosphate + acyl-CoA  (intracellular)
   Genes: BCZK0197 or BCZK2024 or MetaCyc_GHG7_220_MONOMER or MetaCyc_GHG7_2097_MONOMER
   KEGG R02241

4. acyl-CoA:sn-glycerol-3-phosphate 1-O-acyltransferase (MNXR6027_i), EC 2.3.1.15
   CoA + 1-acyl-sn-glycerol 3-phosphate <=> acyl-CoA + sn-glycerol 3-phosphate(2-)  (intracellular)
   Genes: BCZK3311 or BCZK3612 or pE33L466_0417 or MetaCyc_GHG7_2288_MONOMER or MetaCyc_GHG7_3377_MONOMER or MetaCyc_GHG7_3675_MONOMER
   KEGG R00851

5. Phosphatidylglycerol cholinephosphohydrolase (MNXR59313_i), EC 3.1.4.3
   H2O + sn-glycerol 3-phosphate(2-) <=> H(+) + 1,2-diacyl-sn-glycerol + sn-glycerol 3-phosphate(2-)  (intracellular)
   Genes: BCZK0588
   KEGG R02027

6. ATP:1,2-diacylglycerol 3-phosphotransferase (MNXR1417_i), EC 2.7.1.107
   H(+) + a 1,2-diacylglycerol-3-phosphate + ADP <=> ATP + 1,2-diacyl-sn-glycerol  (intracellular)
   Genes: BCZK4049 or MetaCyc_GHG7_4629_MONOMER or MetaCyc_GHG7_4110_MONOMER
   KEGG R02240

7. Phosphatidylcholine cholinephosphohydrolase (MNXR26277_i), EC 3.1.4.3
   H(+) + choline phosphate + 1,2-diacyl-sn-glycerol <=> a 1,2-diacyl-sn-glycero-3-phosphocholine + H2O  (intracellular)
   Genes: BCZK0588 or MetaCyc_GHG7_652_MONOMER
   KEGG R01312

8. Phosphatidylcholine phosphatidohydrolase (MNXR25497_i), EC 3.1.4.4
   H(+) + a 1,2-diacylglycerol-3-phosphate + choline <=> a 1,2-diacyl-sn-glycero-3-phosphocholine + H2O  (intracellular)
   KEGG R01310

9. Phosphatidylcholine 1-acylhydrolase (MNXR56256_i), EC 3.1.1.32
   H(+) + 2-acylglycerophosphocholine + fatty acid anion <=> H(+) + a 1,2-diacyl-sn-glycero-3-phosphocholine + H2O  (intracellular)
   KEGG R01314, R01316

10. Phosphatidylcholine 2-acylhydrolase (MNXR59236_i), EC 3.1.1.4
   H(+) + fatty acid anion + 1-acylglycerophosphocholine <=> H(+) + a 1,2-diacyl-sn-glycero-3-phosphocholine + H2O  (intracellular)
   KEGG R01313, R01315

11. Phosphatidylethanolamine ethanolaminephosphohydrolase (MNXR56065_i), EC 3.1.4.3
   H2O + sn-glycero-3-phosphoethanolamine zwitterion <=> phosphoethanolamine + 1,2-diacyl-sn-glycerol  (intracellular)
   Genes: BCZK0588
   KEGG R02052

12. 1,2-diacyl-sn-glycerol 3-phosphate phosphohydrolase (MNXR4097_i), EC 3.1.3.4, 3.1.3.81
   1,2-diacyl-sn-glycerol + phosphate <=> a 1,2-diacylglycerol-3-phosphate + H2O  (intracellular)
   Genes: BCZK4049
   KEGG R02239

13. CTP:1,2-diacyl-sn-glycerol 3-phosphotransferase (MNXR61271_i), EC 2.7.1.174
   H(+) + a 1,2-diacylglycerol-3-phosphate + CDP <=> 1,2-diacyl-sn-glycerol + CTP(3-)  (intracellular)
   Genes: BCZK4049
   KEGG R09944

14. CTP:sn-glycerol-3-phosphate cytidylyltransferase (MNXR2434_i), EC 2.7.7.39
   H(+) + diphosphate(3-) + CDP-glycerol(2-) <=> H(+) + CTP(3-) + sn-glycerol 3-phosphate(2-)  (intracellular)
   KEGG R00856

15. sn-Glycero-3-phosphoethanolamine glycerophosphohydrolase (MNXR2803_i), EC 3.1.4.2, 3.1.4.46
   H2O + sn-glycero-3-phosphoethanolamine zwitterion <=> H(+) + ethanolamine + sn-glycerol 3-phosphate(2-)  (intracellular)
   Genes: BCZK0504 or BCZK2415 or BCZK3215 or BCZK3921 or BCZK5070
   KEGG R01470

16. L-1-phosphatidylethanolamine:L-serine phosphatidyltransferase (MNXR57369_i), EC 2.7.8.29
   ethanolamine + 3-sn-phosphatidyl-L-serine <=> sn-glycero-3-phosphoethanolamine zwitterion + L-serine  (intracellular)
   Genes: BCZK4083
   KEGG R07376

17. 1-Acyl-sn-glycero-3-phosphoethanolamine aldehydohydrolase (MNXR56242_i), EC 3.1.1.5
   H2O + 1-acyl-sn-glycero-3-phosphoethanolamine <=> H(+) + sn-glycero-3-phosphoethanolamine zwitterion + fatty acid anion  (intracellular)
   Genes: BCZK4510
   KEGG R03416

18. L-2-Lysophosphatidylethanolamine aldehydohydrolase (MNXR5602_i), EC 3.1.1.5
   H2O + 2-acyl-sn-glycero-3-phosphoethanolamine <=> sn-glycero-3-phosphoethanolamine zwitterion + fatty acid anion  (intracellular)
   Genes: BCZK4510
   KEGG R03417

19. R02744 (MNXR56382_i), EC 3.1.1.5
   H2O + 2-acylglycerophosphocholine <=> H(+) + L-alpha-glycerophosphocholine + fatty acid anion  (intracellular)
   Genes: BCZK4510 or MetaCyc_GHG7_4569_MONOMER
   KEGG R02744, R02747

20. 1-Acyl-sn-glycero-3-phosphocholine acylhydrolase (MNXR54747_i), EC 3.1.1.4, 3.1.1.5
   H2O + 1-acylglycerophosphocholine <=> L-alpha-glycerophosphocholine + fatty acid anion  (intracellular)
   Genes: BCZK4510
   KEGG R02746, R07291

21. sn-Glycero-3-phosphocholine glycerophosphohydrolase (MNXR2802_i), EC 3.1.4.2, 3.1.4.46
   H2O + L-alpha-glycerophosphocholine <=> H(+) + sn-glycerol 3-phosphate(2-) + choline  (intracellular)
   Genes: BCZK0504 or BCZK2415 or BCZK3215 or BCZK3921 or BCZK5070
   KEGG R01030

22. sn-Glycerol-3-phosphate:NAD+ 2-oxidoreductase (MNXR2438_i), EC 1.1.1.261, 1.1.1.8, 1.1.1.94
   H(+) + NADH(2-) + glycerone phosphate <=> sn-glycerol 3-phosphate(2-) + NAD(+)  (intracellular)
   Genes: BCZK1387
   KEGG R00842

23. sn-Glycerol-3-phosphate:NADP+ 2-oxidoreductase (MNXR2439_i), EC 1.1.1.261, 1.1.1.94
   H(+) + NADPH + glycerone phosphate <=> NADP(+) + sn-glycerol 3-phosphate(2-)  (intracellular)
   Genes: BCZK1387 or MetaCyc_GHG7_1467_MONOMER
   KEGG R00844

24. sn-Glycerol-3-phosphate:(acceptor) 2-oxidoreductase (MNXR55514_i), EC 1.1.5.3, 1.1.99.5
   H(+) + sn-glycerol 3-phosphate(2-) + FAD <=> H(+) + FADH2 + glycerone phosphate  (intracellular)
   Genes: BCZK0939
   KEGG R00848

25. Phosphatidylglycerophosphate phosphohydrolase (MNXR56093_i), EC 3.1.3.27
   H2O + 3-(3-sn-phosphatidyl)-sn-glycerol 1-phosphate <=> sn-glycerol 3-phosphate(2-) + phosphate  (intracellular)
   Genes: BCZK2088 or BCZK4512 or MetaCyc_GHG7_1264_MONOMER or MetaCyc_GHG7_2160_MONOMER or MetaCyc_GHG7_4571_MONOMER
   KEGG R02029

26. CDP-diacylglycerol:sn-glycerol-3-phosphate 3-phosphatidyltransferase (MNXR1099_i), EC 2.7.8.5
   H(+) + CMP + 3-(3-sn-phosphatidyl)-sn-glycerol 1-phosphate <=> a CDP-diacylglycerol + sn-glycerol 3-phosphate(2-)  (intracellular)
   Genes: BCZK3541 or MetaCyc_GHG7_3604_MONOMER
   KEGG R01801

27. CDP-diacylglycerol:phosphatidylglycerol 3-phosphatidyltransferase (MNXR59314_i), EC 2.7.8.-, 2.7.8.5
   H(+) + CMP + a cardiolipin <=> a CDP-diacylglycerol + sn-glycerol 3-phosphate(2-)  (intracellular)
   Genes: BCZK0536 or BCZK1088 or BCZK1611 or BCZK1860 or BCZK5046 or MetaCyc_GHG7_600_MONOMER or MetaCyc_GHG7_1170_MONOMER or MetaCyc_GHG7_1687_MONOMER or MetaCyc_GHG7_1935_MONOMER or MetaCyc_GHG7_2951_MONOMER
   KEGG R02030

28. R07390 (MNXR56282_i), EC 2.7.8.-
   alditol + a cardiolipin <=> 2 sn-glycerol 3-phosphate(2-)  (intracellular)
   Genes: BCZK0536 or BCZK1088 or BCZK1611 or BCZK1860 or BCZK5046 or MetaCyc_GHG7_600_MONOMER or MetaCyc_GHG7_1170_MONOMER or MetaCyc_GHG7_1687_MONOMER or MetaCyc_GHG7_1935_MONOMER or MetaCyc_GHG7_2951_MONOMER
   KEGG R07390

29. Phsophatidyl-L-serine carboxy-lyase (MNXR56304_i), EC 4.1.1.65
   H(+) + 3-sn-phosphatidyl-L-serine <=> CO(2) + sn-glycero-3-phosphoethanolamine zwitterion  (intracellular)
   Genes: BCZK4083 or MetaCyc_GHG7_4144_MONOMER
   KEGG R02055